De Novo Triacylglycerol Biosynthesis TG(8:0/19:0/a-25:0) (SMP0037291, PW038194)

Organism: Homo sapiens
Category: Metabolite Pathway / Metabolic

Description
A triglyceride (TG, triacylglycerol, TAG, or triacylglyceride) is an ester derived from glycerol and three fatty acids. Triglycerides are the main constituents of body fat in humans and other animals, as well as vegetable fat. They are also present in the blood to enable the bidirectional transference of adipose fat and blood glucose from the liver, and are a major component of human skin oils. (Wikipedia) De novo biosynthesis of triglycerides is also known as the phosphatidic acid pathway, and it is mainly associated with the liver and adipose tissue. All membrane-localized enzymes are coloured dark green in the image. First, dihydroxyacetone phosphate (or glycerone phosphate) from glycolysis is used by the cytosolic enzyme glycerol-3-phosphate dehydrogenase [NAD(+)] to synthesize sn-glycerol 3-phosphate. Second, the mitochondrial outer membrane enzyme glycerol-3-phosphate acyltransferase esterifies an acyl-group to the sn-1 position of sn-glycerol 3-phosphate to form 1-acyl-sn-glycerol 3-phosphate (lysophosphatidic acid or LPA). The next three steps are localized to the endoplasmic reticulum membrane. The enzyme 1-acyl-sn-glycerol-3-phosphate acyltransferase converts LPA into phosphatidic acid (1,2-diacyl-sn-glycerol 3-phosphate) by esterifying an acyl-group to the sn-2 position of the glycerol backbone. Next, magnesium-dependent phosphatidate phosphatase catalyzes the conversion of phosphatidic acid into diacylglycerol. Last, the enzyme diacylglycerol O-acyltransferase synthesizes triacylglycerol from diacylglycerol and a fatty acyl-CoA.

Proteins
Glycerol-3-phosphate acyltransferase 1, mitochondrial (GPAM, Q9HCL2); Glycerol-3-phosphate dehydrogenase [NAD(+)], cytoplasmic (GPD1, P21695); 1-acyl-sn-glycerol-3-phosphate acyltransferase alpha (AGPAT1, Q99943); Diacylglycerol O-acyltransferase 1 (DGAT1, O75907); Phosphatidate phosphatase LPIN1 (LPIN1, Q14693)

Metabolites
Anteisopentacosanoyl-CoA; Coenzyme A; DG(8:0/19:0/0:0); Dihydroxyacetone phosphate; Glycerol 3-phosphate; Hydrogen Ion; LPA(8:0/0:0); NAD; NADH; Nonadecanoyl-CoA; Octanoyl-CoA; PA(8:0/19:0); Phosphate; TG(8:0/19:0/a-25:0); Water

Reactions
1. NADH + Dihydroxyacetone phosphate + Hydrogen Ion => NAD + Glycerol 3-phosphate; catalysed by Glycerol-3-phosphate dehydrogenase [NAD(+)], cytoplasmic (GPD1)
2. Octanoyl-CoA + Glycerol 3-phosphate => Coenzyme A + LPA(8:0/0:0); catalysed by Glycerol-3-phosphate acyltransferase 1, mitochondrial (GPAM)
3. LPA(8:0/0:0) + Nonadecanoyl-CoA => Coenzyme A + PA(8:0/19:0); catalysed by 1-acyl-sn-glycerol-3-phosphate acyltransferase alpha (AGPAT1)
4. Water + PA(8:0/19:0) => DG(8:0/19:0/0:0) + Phosphate; catalysed by Phosphatidate phosphatase LPIN1 (LPIN1)
5. Anteisopentacosanoyl-CoA + DG(8:0/19:0/0:0) => Coenzyme A + TG(8:0/19:0/a-25:0); catalysed by Diacylglycerol O-acyltransferase 1 (DGAT1)

Linked pathways
Glycolysis via Dihydroxyacetone phosphate

References
PMID 18238778, PMID 21873652, PMID 16214399, PMID 8944226, PMID 24549054, PMID 7772607, PMID 14702039, PMID 17974005